Model Exported from COBRA Toolbox (hongzhonglu/yeast_GEM_multi_omics_analysis): Growth
Organism: Saccharomyces cerevisiae S288C
9 reactions.

1. lipid pseudoreaction - merge (r_2108)
   lipid backbone + lipid chain -> lipid  (cytoplasm)
   Note: pseudo-reaction part of the SLIMEr formalism (PR #112); units in mg/gDWh

2. biomass pseudoreaction (r_4041)
   55.3 ATP + 55.3 H2O + lipid + protein + carbohydrate + RNA + DNA + cofactor + ion -> 55.3 ADP + biomass + 55.3 H+ + 55.3 phosphate  (cytoplasm)

3. non-growth associated maintenance reaction (r_4046)
   ATP + H2O -> ADP + H+ + phosphate  (cytoplasm)

4. protein pseudoreaction (r_4047)
   0.527012 Ala-tRNA(Ala) + 0.184592 Arg-tRNA(Arg) + 0.11682 Asn-tRNA(Asn) + 0.341731 Asp-tRNA(Asp) + 0.00758126 Cys-tRNA(Cys) + 0.12107 Gln-tRNA(Gln) + 0.34667 Glu-tRNA(Glu) + 0.333575 Gly-tRNA(Gly) + 0.0761572 His-tRNA(His) + 0.22135 Ile-tRNA(Ile) + 0.340467 Leu-tRNA(Leu) + 0.328751 Lys-tRNA(Lys) + 0.0582379 Met-tRNA(Met) + 0.153808 Phe-tRNA(Phe) + 0.189187 Pro-tRNA(Pro) + 0.212964 Ser-tRNA(Ser) + 0.219857 Thr-tRNA(Thr) + 0.0326224 Trp-tRNA(Trp) + 0.117165 Tyr-tRNA(Tyr) + 0.30394 Val-tRNA(Val) -> 0.527012 tRNA(Ala) + 0.184592 tRNA(Arg) + 0.11682 tRNA(Asn) + 0.341731 tRNA(Asp) + 0.00758126 tRNA(Cys) + 0.12107 tRNA(Gln) + 0.34667 tRNA(Glu) + 0.333575 tRNA(Gly) + 0.0761572 tRNA(His) + 0.22135 tRNA(Ile) + 0.340467 tRNA(Leu) + 0.328751 tRNA(Lys) + 0.0582379 tRNA(Met) + 0.153808 tRNA(Phe) + 0.189187 tRNA(Pro) + 0.212964 tRNA(Ser) + 0.219857 tRNA(Thr) + 0.0326224 tRNA(Trp) + 0.117165 tRNA(Tyr) + 0.30394 tRNA(Val) + protein  (cytoplasm)

5. carbohydrate pseudoreaction (r_4048)
   0.748515 (1->3)-beta-D-glucan + 0.250092 (1->6)-beta-D-glucan + 0.361415 glycogen + 0.71094 mannan + 0.138276 trehalose -> carbohydrate  (cytoplasm)

6. RNA pseudoreaction (r_4049)
   0.0445348 AMP + 0.0432762 CMP + 0.0445348 GMP + 0.0579921 UMP -> RNA  (cytoplasm)

7. DNA pseudoreaction (r_4050)
   0.0036 dAMP + 0.0024 dCMP + 0.0024 dGMP + 0.0036 dTMP -> DNA  (cytoplasm)

8. cofactor pseudoreaction (r_4598)
   0.00019 CoA + 1e-05 FAD + 0.00265 NAD + 0.00015 NADH + 0.00057 NADP(+) + 0.0027 NADPH + 0.00099 riboflavin + 1.2e-06 TDP + 6.34e-05 THF + 1e-06 heme a -> cofactor  (cytoplasm)
   Note: added for BiomassUpdate (PR #174)

9. ion pseudoreaction (r_4599)
   3.04e-05 iron(2+) + 0.00363 potassium + 0.00397 sodium + 0.02 sulphate + 0.00129 chloride + 0.00273 Mn(2+) + 0.000748 Zn(2+) + 0.000217 Ca(2+) + 0.00124254 Mg(2+) + 0.000659 Cu2(+) -> ion  (cytoplasm)
   Note: added for BiomassUpdate (PR #174)